One subsystem of The Consensus Genome-Scale Metabolic Model of Yeast (hongzhonglu/digital_cell_course), a genome-scale metabolic model of Saccharomyces cerevisiae S288C: 87 reactions and 20 genes.

1. IPS phospholipase C, EC 3.1.4.-
   H2O + mannosylinositol phosphorylceramide A (C24) => ceramide-1 (C24) + mannose-1D-myo-inositol 1-phosphate  (endoplasmic reticulum)
   Genes: ISC1 [YER019W]
   Evidence: PMID 11006294, 18296751

2. ceramide-1 hydroxylase (24C), EC 1.-.-.-
   ceramide-1 (C24) + H+ + NADPH + oxygen => ceramide-2 (C24) + H2O + NADP(+)  (endoplasmic reticulum)
   Genes: SUR2 [YDR297W]
   Evidence: PMID 18296751, 9368039

3. ceramide-3 synthase (24C), EC 1.-.-.-
   ceramide-2 (C24) + H+ + NADPH + oxygen => ceramide-3 (C24) + H2O + NADP(+)  (endoplasmic reticulum)
   Genes: SCS7 [YMR272C]
   Evidence: PMID 18296751, 9368039

4. ceramide-4 synthase (24C), EC 1.-.-.-
   ceramide-3 (C24) + H+ + NADPH + oxygen => ceramide-4 (C24) + H2O + NADP(+)  (endoplasmic reticulum)
   Genes: SCS7 [YMR272C]
   Evidence: PMID 18296751, 9368039

5. dihydroceramidase, EC 3.5.1.-
   ceramide-2 (C24) + H2O => lignoceric acid + phytosphingosine  (endoplasmic reticulum)
   Genes: YDC1 [YPL087W]
   Evidence: PMID 10900202, 18296751
   Note: model.S(611,299) curated (PR #222)

6. dihydroceramidase, EC 3.5.1.-
   lignoceric acid + sphinganine <=> ceramide-1 (C24) + H2O  (endoplasmic reticulum)
   Genes: YDC1 [YPL087W]
   Evidence: PMID 10900202, 18296751
   Note: model.S(611,297) curated (PR #222)

7. ceramide-1 hydroxylase (24C), EC 1.-.-.-
   ceramide-1 (C24) + H+ + NADPH + oxygen => ceramide-2' (C24) + H2O + NADP(+)  (endoplasmic reticulum)
   Genes: SCS7 [YMR272C]
   Evidence: PMID 18296751, 9368039

8. ceramide-2 synthase (24C), EC 2.3.1.24
   phytosphingosine + tetracosanoyl-CoA => ceramide-2 (C24) + CoA + H+  (endoplasmic reticulum)
   Genes: LAC1 [YKL008C] and LAG1 [YHL003C] and LIP1 [YMR298W]
   Evidence: PMID 11387200, 15692566, 18296751

9. ceramide-2 synthase (26C), EC 2.3.1.24
   hexacosanoyl-CoA + phytosphingosine => ceramide-2 (C26) + CoA + H+  (endoplasmic reticulum)
   Genes: LAC1 [YKL008C] and LAG1 [YHL003C] and LIP1 [YMR298W]
   Evidence: PMID 11387200, 15692566, 18296751
   Note: MetaNetX ID curated (PR #220) | alternative MetaNetX ID MNXR110323 (PR #220)

10. ceramide-3 synthase (26C), EC 1.-.-.-
   ceramide-2 (C26) + H+ + NADPH + oxygen => ceramide-3 (C26) + H2O + NADP(+)  (endoplasmic reticulum)
   Genes: SCS7 [YMR272C]
   Evidence: PMID 18296751, 9368039

11. ceramide-4 synthase (26C), EC 1.-.-.-
   ceramide-3 (C26) + H+ + NADPH + oxygen => ceramide-4 (C26) + H2O + NADP(+)  (endoplasmic reticulum)
   Genes: SCS7 [YMR272C]
   Evidence: PMID 18296751, 9368039

12. dihydroceramidase, EC 3.5.1.-
   ceramide-2 (C26) + H2O => cerotic acid + phytosphingosine  (endoplasmic reticulum)
   Genes: YDC1 [YPL087W]
   Evidence: PMID 10900202, 18296751
   Note: model.S(611,300) curated (PR #222)

13. dihydroceramidase, EC 3.5.1.-
   cerotic acid + sphinganine <=> ceramide-1 (C26) + H2O  (endoplasmic reticulum)
   Genes: YDC1 [YPL087W]
   Evidence: PMID 10900202, 18296751
   Note: model.S(611,298) curated (PR #222)

14. ceramide-1 hydroxylase (26C), EC 1.-.-.-
   ceramide-1 (C26) + H+ + NADPH + oxygen => ceramide-2 (C26) + H2O + NADP(+)  (endoplasmic reticulum)
   Genes: SUR2 [YDR297W]
   Evidence: PMID 18296751, 9368039

15. ceramide-1 hydroxylase (26C), EC 1.-.-.-
   ceramide-1 (C26) + H+ + NADPH + oxygen => ceramide-2' (C26) + H2O + NADP(+)  (endoplasmic reticulum)
   Genes: SCS7 [YMR272C]
   Evidence: PMID 18296751, 9368039

16. sphingolipid long chain base kinase (phytosphingosine), EC 2.7.1.91
   ATP + phytosphingosine => ADP + H+ + phytosphingosine 1-phosphate  (endoplasmic reticulum)
   Genes: LCB5 [YLR260W] or LCB4 [YOR171C]
   Evidence: PMID 18296751, 9677363

17. Phytosphingosine phosphate lyase, EC 4.1.2.27
   phytosphingosine 1-phosphate => 2-hydroxyhexadecanal + O-phosphoethanolamine  (endoplasmic reticulum)
   Genes: DPL1 [YDR294C]
   Evidence: PMID 18296751, 9334171

18. sphingoid base-phosphate phosphatase (phytosphingosine 1-phosphate), EC 3.1.3.-
   H2O + phytosphingosine 1-phosphate => phosphate + phytosphingosine  (endoplasmic reticulum)
   Genes: LCB3 [YJL134W] or YSR3 [YKR053C]
   Evidence: PMID 18296751, 9353337, 9419344

19. IPS phospholipase C, EC 3.1.4.-
   H2O + mannosylinositol phosphorylceramide A (C26) => ceramide-1 (C26) + mannose-1D-myo-inositol 1-phosphate  (endoplasmic reticulum)
   Genes: ISC1 [YER019W]
   Evidence: PMID 11006294, 18296751

20. IPS phospholipase C, EC 3.1.4.-
   H2O + mannosylinositol phosphorylceramide B' (C24) => ceramide-2' (C24) + mannose-1D-myo-inositol 1-phosphate  (endoplasmic reticulum)
   Genes: ISC1 [YER019W]
   Evidence: PMID 11006294, 18296751

21. IPS phospholipase C, EC 3.1.4.-
   H2O + mannosylinositol phosphorylceramide B' (C26) => ceramide-2' (C26) + mannose-1D-myo-inositol 1-phosphate  (endoplasmic reticulum)
   Genes: ISC1 [YER019W]
   Evidence: PMID 11006294, 18296751

22. IPS phospholipase C, EC 3.1.4.-
   H2O + mannosylinositol phosphorylceramide B (C24) => ceramide-2 (C24) + mannose-1D-myo-inositol 1-phosphate  (endoplasmic reticulum)
   Genes: ISC1 [YER019W]
   Evidence: PMID 11006294, 18296751

23. IPS phospholipase C, EC 3.1.4.-
   H2O + mannosylinositol phosphorylceramide B (C26) => ceramide-2 (C26) + mannose-1D-myo-inositol 1-phosphate  (endoplasmic reticulum)
   Genes: ISC1 [YER019W]
   Evidence: PMID 11006294, 18296751

24. IPS phospholipase C, EC 3.1.4.-
   H2O + mannosylinositol phosphorylceramide C (C24) => ceramide-3 (C24) + mannose-1D-myo-inositol 1-phosphate  (endoplasmic reticulum)
   Genes: ISC1 [YER019W]
   Evidence: PMID 11006294, 18296751

25. IPS phospholipase C, EC 3.1.4.-
   H2O + mannosylinositol phosphorylceramide C (C26) => ceramide-3 (C26) + mannose-1D-myo-inositol 1-phosphate  (endoplasmic reticulum)
   Genes: ISC1 [YER019W]
   Evidence: PMID 11006294, 18296751

26. IPS phospholipase C, EC 3.1.4.-
   H2O + mannosylinositol phosphorylceramide D (C24) => ceramide-4 (C24) + mannose-1D-myo-inositol 1-phosphate  (endoplasmic reticulum)
   Genes: ISC1 [YER019W]
   Evidence: PMID 11006294, 18296751

27. IPS phospholipase C, EC 3.1.4.-
   H2O + mannosylinositol phosphorylceramide D (C26) => ceramide-4 (C26) + mannose-1D-myo-inositol 1-phosphate  (endoplasmic reticulum)
   Genes: ISC1 [YER019W]
   Evidence: PMID 11006294, 18296751

28. IPS phospholipase C, EC 3.1.4.-
   H2O + inositol phosphomannosylinositol phosphoceramide A (C24) => ceramide-1 (C24) + mannose-(1D-myo-inositol 1-phosphate)2  (endoplasmic reticulum)
   Genes: ISC1 [YER019W]
   Evidence: PMID 11006294, 18296751

29. IPS phospholipase C, EC 3.1.4.-
   H2O + inositol phosphomannosylinositol phosphoceramide A (C26) => ceramide-1 (C26) + mannose-(1D-myo-inositol 1-phosphate)2  (endoplasmic reticulum)
   Genes: ISC1 [YER019W]
   Evidence: PMID 11006294, 18296751

30. IPS phospholipase C, EC 3.1.4.-
   H2O + inositol phosphomannosylinositol phosphoceramide B' (C24) => ceramide-2' (C24) + mannose-(1D-myo-inositol 1-phosphate)2  (endoplasmic reticulum)
   Genes: ISC1 [YER019W]
   Evidence: PMID 11006294, 18296751

31. IPS phospholipase C, EC 3.1.4.-
   H2O + inositol phosphomannosylinositol phosphoceramide B' (C26) => ceramide-2' (C26) + mannose-(1D-myo-inositol 1-phosphate)2  (endoplasmic reticulum)
   Genes: ISC1 [YER019W]
   Evidence: PMID 11006294, 18296751

32. IPS phospholipase C, EC 3.1.4.-
   H2O + inositol phosphomannosylinositol phosphoceramide B (C24) => ceramide-2 (C24) + mannose-(1D-myo-inositol 1-phosphate)2  (endoplasmic reticulum)
   Genes: ISC1 [YER019W]
   Evidence: PMID 11006294, 18296751

33. IPS phospholipase C, EC 3.1.4.-
   H2O + inositol phosphomannosylinositol phosphoceramide B (C26) => ceramide-2 (C26) + mannose-(1D-myo-inositol 1-phosphate)2  (endoplasmic reticulum)
   Genes: ISC1 [YER019W]
   Evidence: PMID 11006294, 18296751

34. IPS phospholipase C, EC 3.1.4.-
   H2O + inositol phosphomannosylinositol phosphoceramide C (C24) => ceramide-3 (C24) + mannose-(1D-myo-inositol 1-phosphate)2  (endoplasmic reticulum)
   Genes: ISC1 [YER019W]
   Evidence: PMID 11006294, 18296751

35. IPS phospholipase C, EC 3.1.4.-
   H2O + inositol phosphomannosylinositol phosphoceramide C (C26) => ceramide-3 (C26) + mannose-(1D-myo-inositol 1-phosphate)2  (endoplasmic reticulum)
   Genes: ISC1 [YER019W]
   Evidence: PMID 11006294, 18296751

36. IPS phospholipase C, EC 3.1.4.-
   H2O + inositol phosphomannosylinositol phosphoceramide D (C24) => ceramide-4 (C24) + mannose-(1D-myo-inositol 1-phosphate)2  (endoplasmic reticulum)
   Genes: ISC1 [YER019W]
   Evidence: PMID 11006294, 18296751

37. IPS phospholipase C, EC 3.1.4.-
   H2O + inositol phosphomannosylinositol phosphoceramide D (C26) => ceramide-4 (C26) + mannose-(1D-myo-inositol 1-phosphate)2  (endoplasmic reticulum)
   Genes: ISC1 [YER019W]
   Evidence: PMID 11006294, 18296751

38. IPS phospholipase C, EC 3.1.4.-
   H2O + inositol-P-ceramide A (C24) => 1D-myo-inositol 3-phosphate + ceramide-1 (C24) + 2 H+  (mitochondrion)
   Genes: ISC1 [YER019W]
   Evidence: PMID 17880915, 18296751
   Note: model.S(606,481) curated (PR #222)

39. IPS phospholipase C, EC 3.1.4.-
   H2O + inositol-P-ceramide A (C26) => 1D-myo-inositol 3-phosphate + ceramide-1 (C26) + 2 H+  (mitochondrion)
   Genes: ISC1 [YER019W]
   Evidence: PMID 17880915, 18296751
   Note: model.S(606,482) curated (PR #222)

40. IPS phospholipase C, EC 3.1.4.-
   H2O + inositol-P-ceramide B' (C24) => 1D-myo-inositol 3-phosphate + ceramide-2' (C24) + 2 H+  (mitochondrion)
   Genes: ISC1 [YER019W]
   Evidence: PMID 17880915, 18296751
   Note: model.S(606,483) curated (PR #222)

41. IPS phospholipase C, EC 3.1.4.-
   H2O + inositol-P-ceramide B' (C26) => 1D-myo-inositol 3-phosphate + ceramide-2' (C26) + 2 H+  (mitochondrion)
   Genes: ISC1 [YER019W]
   Evidence: PMID 17880915, 18296751
   Note: model.S(606,484) curated (PR #222)

42. IPS phospholipase C, EC 3.1.4.-
   H2O + inositol-P-ceramide B (C24) => 1D-myo-inositol 3-phosphate + ceramide-2 (C24) + 2 H+  (mitochondrion)
   Genes: ISC1 [YER019W]
   Evidence: PMID 17880915, 18296751
   Note: model.S(606,485) curated (PR #222)

43. IPS phospholipase C, EC 3.1.4.-
   H2O + inositol-P-ceramide B (C26) => 1D-myo-inositol 3-phosphate + ceramide-2 (C26) + 2 H+  (mitochondrion)
   Genes: ISC1 [YER019W]
   Evidence: PMID 17880915, 18296751
   Note: model.S(606,486) curated (PR #222)

44. IPS phospholipase C, EC 3.1.4.-
   H2O + inositol-P-ceramide C (C24) => 1D-myo-inositol 3-phosphate + ceramide-3 (C24) + 2 H+  (mitochondrion)
   Genes: ISC1 [YER019W]
   Evidence: PMID 17880915, 18296751
   Note: model.S(606,487) curated (PR #222)

45. IPS phospholipase C, EC 3.1.4.-
   H2O + inositol-P-ceramide C (C26) => 1D-myo-inositol 3-phosphate + ceramide-3 (C26) + 2 H+  (mitochondrion)
   Genes: ISC1 [YER019W]
   Evidence: PMID 17880915, 18296751
   Note: model.S(606,488) curated (PR #222)

46. IPS phospholipase C, EC 3.1.4.-
   H2O + inositol-P-ceramide D (C24) => 1D-myo-inositol 3-phosphate + ceramide-4 (C24) + 2 H+  (mitochondrion)
   Genes: ISC1 [YER019W]
   Evidence: PMID 17880915, 18296751
   Note: model.S(606,489) curated (PR #222)

47. IPS phospholipase C, EC 3.1.4.-
   H2O + inositol-P-ceramide D (C26) => 1D-myo-inositol 3-phosphate + ceramide-4 (C26) + 2 H+  (mitochondrion)
   Genes: ISC1 [YER019W]
   Evidence: PMID 17880915, 18296751
   Note: model.S(606,490) curated (PR #222)

48. IPS phospholipase C, EC 3.1.4.-
   H2O + mannosylinositol phosphorylceramide A (C24) => ceramide-1 (C24) + mannose-1D-myo-inositol 1-phosphate  (mitochondrion)
   Genes: ISC1 [YER019W]
   Evidence: PMID 17880915, 18296751

49. IPS phospholipase C, EC 3.1.4.-
   H2O + mannosylinositol phosphorylceramide A (C26) => ceramide-1 (C26) + mannose-1D-myo-inositol 1-phosphate  (mitochondrion)
   Genes: ISC1 [YER019W]
   Evidence: PMID 17880915, 18296751

50. IPS phospholipase C, EC 3.1.4.-
   H2O + mannosylinositol phosphorylceramide B' (C24) => ceramide-2' (C24) + mannose-1D-myo-inositol 1-phosphate  (mitochondrion)
   Genes: ISC1 [YER019W]
   Evidence: PMID 17880915, 18296751

51. IPS phospholipase C, EC 3.1.4.-
   H2O + mannosylinositol phosphorylceramide B' (C26) => ceramide-2' (C26) + mannose-1D-myo-inositol 1-phosphate  (mitochondrion)
   Genes: ISC1 [YER019W]
   Evidence: PMID 17880915, 18296751

52. IPS phospholipase C, EC 3.1.4.-
   H2O + mannosylinositol phosphorylceramide B (C24) => ceramide-2 (C24) + mannose-1D-myo-inositol 1-phosphate  (mitochondrion)
   Genes: ISC1 [YER019W]
   Evidence: PMID 17880915, 18296751

53. IPS phospholipase C, EC 3.1.4.-
   H2O + mannosylinositol phosphorylceramide B (C26) => ceramide-2 (C26) + mannose-1D-myo-inositol 1-phosphate  (mitochondrion)
   Genes: ISC1 [YER019W]
   Evidence: PMID 17880915, 18296751

54. IPS phospholipase C, EC 3.1.4.-
   H2O + mannosylinositol phosphorylceramide C (C24) => ceramide-3 (C24) + mannose-1D-myo-inositol 1-phosphate  (mitochondrion)
   Genes: ISC1 [YER019W]
   Evidence: PMID 17880915, 18296751

55. IPS phospholipase C, EC 3.1.4.-
   H2O + mannosylinositol phosphorylceramide C (C26) => ceramide-3 (C26) + mannose-1D-myo-inositol 1-phosphate  (mitochondrion)
   Genes: ISC1 [YER019W]
   Evidence: PMID 17880915, 18296751

56. IPS phospholipase C, EC 3.1.4.-
   H2O + mannosylinositol phosphorylceramide D (C24) => ceramide-4 (C24) + mannose-1D-myo-inositol 1-phosphate  (mitochondrion)
   Genes: ISC1 [YER019W]
   Evidence: PMID 17880915, 18296751

57. IPS phospholipase C, EC 3.1.4.-
   H2O + mannosylinositol phosphorylceramide D (C26) => ceramide-4 (C26) + mannose-1D-myo-inositol 1-phosphate  (mitochondrion)
   Genes: ISC1 [YER019W]
   Evidence: PMID 17880915, 18296751

58. IPS phospholipase C, EC 3.1.4.-
   H2O + inositol phosphomannosylinositol phosphoceramide A (C24) => ceramide-1 (C24) + mannose-(1D-myo-inositol 1-phosphate)2  (mitochondrion)
   Genes: ISC1 [YER019W]
   Evidence: PMID 17880915, 18296751

59. IPS phospholipase C, EC 3.1.4.-
   H2O + inositol phosphomannosylinositol phosphoceramide A (C26) => ceramide-1 (C26) + mannose-(1D-myo-inositol 1-phosphate)2  (mitochondrion)
   Genes: ISC1 [YER019W]
   Evidence: PMID 17880915, 18296751

60. IPS phospholipase C, EC 3.1.4.-
   H2O + inositol phosphomannosylinositol phosphoceramide B' (C24) => ceramide-2' (C24) + mannose-(1D-myo-inositol 1-phosphate)2  (mitochondrion)
   Genes: ISC1 [YER019W]
   Evidence: PMID 17880915, 18296751

61. IPS phospholipase C, EC 3.1.4.-
   H2O + inositol phosphomannosylinositol phosphoceramide B' (C26) => ceramide-2' (C26) + mannose-(1D-myo-inositol 1-phosphate)2  (mitochondrion)
   Genes: ISC1 [YER019W]
   Evidence: PMID 17880915, 18296751

62. IPS phospholipase C, EC 3.1.4.-
   H2O + inositol phosphomannosylinositol phosphoceramide B (C24) => ceramide-2 (C24) + mannose-(1D-myo-inositol 1-phosphate)2  (mitochondrion)
   Genes: ISC1 [YER019W]
   Evidence: PMID 17880915, 18296751

63. IPS phospholipase C, EC 3.1.4.-
   H2O + inositol phosphomannosylinositol phosphoceramide B (C26) => ceramide-2 (C26) + mannose-(1D-myo-inositol 1-phosphate)2  (mitochondrion)
   Genes: ISC1 [YER019W]
   Evidence: PMID 17880915, 18296751

64. IPS phospholipase C, EC 3.1.4.-
   H2O + inositol phosphomannosylinositol phosphoceramide C (C24) => ceramide-3 (C24) + mannose-(1D-myo-inositol 1-phosphate)2  (mitochondrion)
   Genes: ISC1 [YER019W]
   Evidence: PMID 17880915, 18296751

65. IPS phospholipase C, EC 3.1.4.-
   H2O + inositol phosphomannosylinositol phosphoceramide C (C26) => ceramide-3 (C26) + mannose-(1D-myo-inositol 1-phosphate)2  (mitochondrion)
   Genes: ISC1 [YER019W]
   Evidence: PMID 17880915, 18296751

66. IPS phospholipase C, EC 3.1.4.-
   H2O + inositol phosphomannosylinositol phosphoceramide D (C24) => ceramide-4 (C24) + mannose-(1D-myo-inositol 1-phosphate)2  (mitochondrion)
   Genes: ISC1 [YER019W]
   Evidence: PMID 17880915, 18296751

67. IPS phospholipase C, EC 3.1.4.-
   H2O + inositol phosphomannosylinositol phosphoceramide D (C26) => ceramide-4 (C26) + mannose-(1D-myo-inositol 1-phosphate)2  (mitochondrion)
   Genes: ISC1 [YER019W]
   Evidence: PMID 17880915, 18296751

68. IPS phospholipase C, EC 3.1.4.-
   H2O + inositol-P-ceramide A (C24) => 1D-myo-inositol 1-phosphate + ceramide-1 (C24) + 2 H+  (endoplasmic reticulum)
   Genes: ISC1 [YER019W]
   Evidence: PMID 11006294, 18296751
   Note: model.S(602,511) curated (PR #222)

69. IPS phospholipase C, EC 3.1.4.-
   H2O + inositol-P-ceramide A (C26) => 1D-myo-inositol 1-phosphate + ceramide-1 (C26) + 2 H+  (endoplasmic reticulum)
   Genes: ISC1 [YER019W]
   Evidence: PMID 11006294, 18296751
   Note: model.S(602,512) curated (PR #222)

70. IPS phospholipase C, EC 3.1.4.-
   H2O + inositol-P-ceramide B' (C24) => 1D-myo-inositol 1-phosphate + ceramide-2' (C24) + 2 H+  (endoplasmic reticulum)
   Genes: ISC1 [YER019W]
   Evidence: PMID 11006294, 18296751
   Note: model.S(602,513) curated (PR #222)

71. IPS phospholipase C, EC 3.1.4.-
   H2O + inositol-P-ceramide B' (C26) => 1D-myo-inositol 1-phosphate + ceramide-2' (C26) + 2 H+  (endoplasmic reticulum)
   Genes: ISC1 [YER019W]
   Evidence: PMID 11006294, 18296751
   Note: model.S(602,514) curated (PR #222)

72. IPS phospholipase C, EC 3.1.4.-
   H2O + inositol-P-ceramide B (C24) => 1D-myo-inositol 1-phosphate + ceramide-2 (C24) + 2 H+  (endoplasmic reticulum)
   Genes: ISC1 [YER019W]
   Evidence: PMID 11006294, 18296751
   Note: model.S(602,515) curated (PR #222)

73. IPS phospholipase C, EC 3.1.4.-
   H2O + inositol-P-ceramide B (C26) => 1D-myo-inositol 1-phosphate + ceramide-2 (C26) + 2 H+  (endoplasmic reticulum)
   Genes: ISC1 [YER019W]
   Evidence: PMID 11006294, 18296751
   Note: model.S(602,516) curated (PR #222)

74. IPS phospholipase C, EC 3.1.4.-
   H2O + inositol-P-ceramide C (C24) => 1D-myo-inositol 1-phosphate + ceramide-3 (C24) + 2 H+  (endoplasmic reticulum)
   Genes: ISC1 [YER019W]
   Evidence: PMID 11006294, 18296751
   Note: model.S(602,517) curated (PR #222)

75. IPS phospholipase C, EC 3.1.4.-
   H2O + inositol-P-ceramide C (C26) => 1D-myo-inositol 1-phosphate + ceramide-3 (C26) + 2 H+  (endoplasmic reticulum)
   Genes: ISC1 [YER019W]
   Evidence: PMID 11006294, 18296751
   Note: model.S(602,518) curated (PR #222)

76. IPS phospholipase C, EC 3.1.4.-
   H2O + inositol-P-ceramide D (C24) => 1D-myo-inositol 1-phosphate + ceramide-4 (C24) + 2 H+  (endoplasmic reticulum)
   Genes: ISC1 [YER019W]
   Evidence: PMID 11006294, 18296751
   Note: model.S(602,519) curated (PR #222)

77. IPS phospholipase C, EC 3.1.4.-
   H2O + inositol-P-ceramide D (C26) => 1D-myo-inositol 1-phosphate + ceramide-4 (C26) + 2 H+  (endoplasmic reticulum)
   Genes: ISC1 [YER019W]
   Evidence: PMID 11006294, 18296751
   Note: model.S(602,520) curated (PR #222)

78. serine palmitotransferase, EC 2.3.1.50
   H+ + L-serine + palmitoyl-CoA => 3-ketosphinganine + CO2 + CoA  (endoplasmic reticulum)
   Genes: LCB1 [YMR296C] and SAC1 [YKL212W] and LCB2 [YDR062W] and ORM1 [YGR038W] and ORM2 [YLR350W] and TSC3 [YBR058C-A]
   Evidence: PMID 10713067, 18296751, 2066332, 8058731
   Note: model.S(602,761) curated (PR #222)

79. 3-dehydrosphinganine reductase, EC 1.1.1.102
   3-ketosphinganine + H+ + NADPH => NADP(+) + sphinganine  (endoplasmic reticulum)
   Genes: TSC10 [YBR265W]
   Evidence: PMID 18296751, 9804843
   Note: model.S(602,36) curated (PR #222)

80. ceramide-1 synthase (24C), EC 2.3.1.24
   sphinganine + tetracosanoyl-CoA => ceramide-1 (C24) + CoA + H+  (endoplasmic reticulum)
   Genes: LAC1 [YKL008C] and LAG1 [YHL003C] and LIP1 [YMR298W]
   Evidence: PMID 11387200, 15692566, 18296751

81. ceramide-1 synthase (26C), EC 2.3.1.24
   hexacosanoyl-CoA + sphinganine => ceramide-1 (C26) + CoA + H+  (endoplasmic reticulum)
   Genes: LAC1 [YKL008C] and LAG1 [YHL003C] and LIP1 [YMR298W]
   Evidence: PMID 11387200, 15692566, 18296751
   Note: MetaNetX ID curated (PR #220) | alternative MetaNetX ID MNXR110315 (PR #220)

82. phytosphingosine synthesis, EC 1.-.-.-
   H+ + NADPH + oxygen + sphinganine => H2O + NADP(+) + phytosphingosine  (endoplasmic reticulum)
   Genes: SUR2 [YDR297W]
   Evidence: PMID 18296751, 9368039
   Note: MetaNetX ID curated (PR #220) | alternative MetaNetX ID MNXR110321 (PR #220)

83. sphingolipid long chain base kinase (sphinganine), EC 2.7.1.91
   ATP + sphinganine => ADP + H+ + sphinganine 1-phosphate  (endoplasmic reticulum)
   Genes: LCB5 [YLR260W] or LCB4 [YOR171C]
   Evidence: PMID 18296751, 9677363

84. sphinganine phosphate lyase, EC 4.1.2.27
   sphinganine 1-phosphate => hexadecanal + O-phosphoethanolamine  (endoplasmic reticulum)
   Genes: DPL1 [YDR294C]
   Evidence: PMID 18296751, 9334171

85. sphingoid base-phosphate phosphatase (sphinganine 1-phosphatase), EC 3.1.3.-
   H2O + sphinganine 1-phosphate => phosphate + sphinganine  (endoplasmic reticulum)
   Genes: LCB3 [YJL134W] or YSR3 [YKR053C]
   Evidence: PMID 18296751, 9353337, 9419344

86. 2-Propyn-1-al:NAD+ oxidoreductase, EC 1.2.1.3
   H2O + NAD + 2-Propynal <=> 2 H+ + NADH + Propynoate  (cytoplasm)
   Genes: HFD1 [YMR110C]
   Note: added after new annotation (PR #142)

87. 3alpha,7alpha-Dihydroxy-5beta-cholestan-26-al:NAD+ oxidoreductase, EC 1.2.1.3
   H2O + NAD + 3alpha,7alpha-Dihydroxy-5beta-cholestan-26-al <=> 2 H+ + NADH + 3alpha,7alpha-Dihydroxy-5beta-cholestanate  (cytoplasm)
   Genes: HFD1 [YMR110C]
   Note: added after new annotation (PR #142)

Genes: TSC10, SUR2, SCS7, LAC1, LAG1, LIP1, YDC1, ISC1, DPL1, LCB1, SAC1, LCB2, ORM1, ORM2, TSC3, LCB3, YSR3, LCB5, LCB4, HFD1

Subsystem: Sphingolipid metabolism